One subsystem of Pinchuck2010 - Genome-scale metabolic network of Shewanella oneidensis (iSO783) (Unsaif/metabolic_modelling_advancements), a genome-scale metabolic model of Shewanella oneidensis MR-1: 4 reactions and 2 genes.
The model file names no subsystems; reactions are grouped by the subsystem or pathway that their identifiers have in BiGG, VMH, KEGG or MetaCyc, so a group may be only a fragment of its pathway.

reaction | equation | compartment | EC | gene rule | PMID
Glycerophosphodiester phosphodiesterase (Glycerophosphoethanolamine) | g3pe + h2o → etha + glyc3p + h | cytosol | 3.1.4.2, 3.1.4.46 | SO0587 | -
Glycerol 3 phosphate dehydrogenase  menaquinone 7 | glyc3p + mqn7 → dhap + mql7 | cytosol | - | SO0978 | -
G3PD8 | glyc3p + mmqn7 → dhap + mmql7 | cytosol | - | SO0978 | -
Glycerophosphodiester phosphodiesterase (Glycerophosphoglycerol) | g3pg + h2o → glyc3p + glyc + h | cytosol | 3.1.4.46 | SO0587 | -

Subsystem: Glycerophospholipid metabolism